1232659.5 (emmamglass/Bacterial_Pathogens_GENRE_Database): Lysine biosynthesis
Organism: Haemophilus influenzae 2019
9 reactions and 12 genes.
The model file names no subsystems; reactions are grouped by the subsystem or pathway that their identifiers have in BiGG, VMH, KEGG or MetaCyc, so a group may be only a fragment of its pathway.
Identifiers like hik:HifGL_001305 are KEGG genes, often of other species, which seem to stand in for this genome's matching genes.

1. Succinyl-Coa:2,3,4,5-Tetrahydropyridine-2,6-Dicarboxylate N-Succinyltransferase, EC 2.3.1.117
   tetrahydrodipicolinate + H2O + Succinyl-CoA <=> N-Succinyl-L-2-amino-6-oxopimelate + CoA  (cytosol)
   Genes: hik:HifGL_001305 or sper:EW093_11820

2. (S)-2,3,4,5-tetrahydropyridine-2,6-dicarboxylate:NAD(P)+ oxidoreductase, EC 1.3.1.26
   NAD + tetrahydrodipicolinate <=> Dihydrodipicolinate + NADH + H+  (cytosol)
   Genes: hik:HifGL_001081

3. (S)-2,3,4,5-tetrahydropyridine-2,6-dicarboxylate:NAD(P)+ oxidoreductase, EC 1.3.1.26
   NADP + tetrahydrodipicolinate <=> NADPH + H+ + Dihydrodipicolinate  (cytosol)
   Genes: hik:HifGL_001081

4. N-Succinyl-LL-2,6-diaminoheptanedioate amidohydrolase, EC 3.5.1.18
   N-Succinyl-L-2,6-diaminopimelate + H2O <=> Succinate + LL-2,6-Diaminopimelate  (cytosol)
   Genes: hiu:HIB_01600

5. DAPE, EC 5.1.1.7
   LL-2,6-Diaminopimelate <=> meso-2,6-Diaminopimelate  (cytosol)
   Genes: hiw:NTHI477_00958

6. Udp-N-Acetylmuramoyl-L-Alanyl-D-Glutamate:(L)-Meso-2,6-Diaminoheptanedioate Gamma-Ligase (Adp-Forming), EC 6.3.2.13
   UDP-N-acetylmuramoyl-L-alanyl-D-glutamate + ATP + meso-2,6-Diaminopimelate => UDP-N-acetylmuramoyl-L-alanyl-D-gamma-glutamyl-meso-2-6-diaminopimelate + ADP + Phosphate + H+  (cytosol)
   Genes: hik:HifGL_001494

7. UDP-N-acetylmuramoyl-L-alanyl-D-glutamyl-meso-2,6-diaminopimeloyl-D-alanyl-D-alanine synthetase, EC 6.3.2.10, 6.3.2.15
   Ala-Ala + UDP-N-acetylmuramoyl-L-alanyl-D-gamma-glutamyl-meso-2-6-diaminopimelate + ATP <=> UDP-N-acetylmuramoyl-L-alanyl-D-glutamyl-6-carboxy-L-lysyl-D-alanyl- D-alanine + ADP + Phosphate + H+  (cytosol)
   Genes: hiu:HIB_12910 or kim:G3T16_04170 or halk:CUU95_12670 or hmo:HM1_1592

8. DAP-decarboxylase, EC 4.1.1.20
   H+ + meso-2,6-Diaminopimelate => CO2 + L-Lysine  (cytosol)
   Genes: hil:HICON_06700

9. N6-Acetyl-LL-2,6-diaminoheptanedioate amidohydrolase, EC 3.5.1.47
   N-acetyl-LL-2,6-diaminopimelate + H2O <=> LL-2,6-Diaminopimelate + Acetate  (cytosol)
   Genes: ble:BleG1_2410